AGORA2 Corynebacterium argentoratense CNM 46305 c1: Galactose metabolism
Organism: Corynebacterium argentoratense CNM 46305 c1
3 reactions and 4 genes.

1. Galactokinase (GALK), EC 2.7.1.6
   ATP + D-Galactose => ADP + D-galactopyranose 1-phosphate + H+  (cytosol)
   Genes: VE31_RS01480

2. UTP-Glucose-1-Phosphate Uridylyltransferase (GALU), EC 2.7.7.9
   D-Glucose 1-phosphate + H+ + UTP <=> Diphosphate + UDPglucose  (cytosol)
   Genes: VE31_RS05520

3. UDPglucose 4-Epimerase (UDPG4E), EC 5.1.3.2
   UDPglucose <=> UDP-D-galactose(2-)  (cytosol)
   Genes: VE31_RS02460 or VE31_RS01815